Arginine and proline metabolism in Lactobacillus kefiranofaciens ZW3
Subsystem of EMBL GEMs Lactobacillus kefiranofaciens ZW3, a genome-scale metabolic model of Lactobacillus kefiranofaciens ZW3. It holds 5 reactions and 5 genes.
The model file names no subsystems; reactions are grouped by the subsystem or pathway that their identifiers have in BiGG, VMH, KEGG or MetaCyc, so a group may be only a fragment of its pathway.

1. Carbamoyl-phosphate synthase (glutamine-hydrolysing) (CBPS), EC 6.3.5.5
   2 ATP + L-Glutamine + H2O + Bicarbonate → 2 ADP + Carbamoyl phosphate + L-Glutamate + 2 H+ + Phosphate  (cytosol)
   Genes: WP_013853832.1 and WP_013853833.1

2. Ornithine carbamoyltransferase (OCBT), EC 2.1.3.3
   Carbamoyl phosphate + Ornithine ⇌ L-Citrulline + H+ + Phosphate  (cytosol)
   Genes: argF [WP_013853953_1]

3. Ornithine Decarboxylase (ORNDC), EC 4.1.1.17
   H+ + Ornithine → CO2 + Putrescine  (cytosol)
   Genes: ICI50_RS05690 [WP_013854165_1]

4. Succinate-semialdehyde dehydrogenase (NAD) (SSALx), EC 1.2.1.24
   H2O + NAD+ + Succinic semialdehyde → 2 H+ + NADH + Succinate  (cytosol)
   Genes: ICI50_RS08565 [WP_013854679_1]

5. Succinate-semialdehyde dehydrogenase (NADP) (SSALy), EC 1.2.1.79
   H2O + NADP+ + Succinic semialdehyde → 2 H+ + NADPH + Succinate  (cytosol)
   Genes: ICI50_RS08565 [WP_013854679_1]